Biosynthesis of cofactors - Bengtsoniella intestinalis
KEGG pathway bie01240
Organism: Bengtsoniella intestinalis (Prokaryotes > Bacteria > Clostridia > Bengtsoniella)
Projected from a reference pathway through KEGG orthologs, so not all of it need apply to this organism.
Only part of this genome's gene assignments is listed here.
Class: Pathway map

Cobalamin biosynthesis, anaerobic, uroporphyrinogen III => sirohydrochlorin => cobyrinate a,c-diamide (module M00924, partly present)
1. Uroporphyrinogen III => Precorrin 2. 2 S-Adenosyl-L-methionine + Uroporphyrinogen III <=> 2 S-Adenosyl-L-homocysteine + Precorrin 2 (R03194, EC 2.1.1.107). Catalysed by uroporphyrinogen III methyltransferase / synthase: cobA (RFF05_08680).
2. Precorrin 2 => Sirohydrochlorin. Reaction R03947.
3. Sirohydrochlorin => Cobalt-sirohydrochlorin. Reaction R05807.
4. Cobalt-sirohydrochlorin => Cobalt-factor III. Cobalt-sirohydrochlorin + S-Adenosyl-L-methionine <=> Cobalt-factor III + S-Adenosyl-L-homocysteine (R05808, EC 2.1.1.151). Catalysed by precorrin-2/cobalt-factor-2 C20-methyltransferase: cobI (RFF05_03120), cobI (RFF05_08665).
5. Cobalt-factor III => Cobalt-precorrin 4. S-Adenosyl-L-methionine + Cobalt-factor III + Reduced acceptor <=> S-Adenosyl-L-homocysteine + Cobalt-precorrin 4 + Acceptor (R11580, EC 2.1.1.272). Catalysed by precorrin-3B C17-methyltransferase / cobalt-factor III methyltransferase: cobJ (RFF05_08605), cobJ (RFF05_11325).
6. Cobalt-precorrin 4 => Cobalt-precorrin 5A. Cobalt-precorrin 4 + S-Adenosyl-L-methionine <=> Cobalt-precorrin 5A + S-Adenosyl-L-homocysteine (R05810, EC 2.1.1.271). Catalysed by precorrin-4/cobalt-precorrin-4 C11-methyltransferase: cobM (RFF05_08595), cobM (RFF05_11335).
7. Cobalt-precorrin 5A => Cobalt-precorrin 5B. Reaction R07772.
8. Cobalt-precorrin 5B => Cobalt-precorrin 6. Cobalt-precorrin 5B + S-Adenosyl-L-methionine <=> Cobalt-precorrin 6 + S-Adenosyl-L-homocysteine (R07773, EC 2.1.1.195). Catalysed by cobalt-precorrin-5B (C1)-methyltransferase: cbiD (RFF05_08590), cbiD (RFF05_11340).
9. Cobalt-precorrin 6 => Cobalt-dihydro-precorrin 6. Cobalt-precorrin 6 + NADH + H+ <=> Cobalt-dihydro-precorrin 6 + NAD+ (R05812, EC 1.3.1.106). Catalysed by precorrin-6A/cobalt-precorrin-6A reductase: cobK (RFF05_08610), cobK (RFF05_11320).
10. Cobalt-dihydro-precorrin 6 => Cobalt-precorrin 7. Cobalt-dihydro-precorrin 6 + S-Adenosyl-L-methionine <=> Cobalt-precorrin 7 + S-Adenosyl-L-homocysteine + CO2 (R07774, EC 2.1.1.196). Catalysed by precorrin-6B C5,15-methyltransferase / cobalt-precorrin-6B C5,C15-methyltransferase: cbiE (RFF05_08615).
11. Cobalt-precorrin 7 => Cobalt-precorrin 8. Cobalt-precorrin 7 + S-Adenosyl-L-methionine <=> Cobalt-precorrin 8 + S-Adenosyl-L-homocysteine (R07775, EC 2.1.1.289). Catalysed by precorrin-6B C5,15-methyltransferase / cobalt-precorrin-6B C5,C15-methyltransferase: cbiE.
12. Cobalt-precorrin 8 <=> Cobyrinate (R05814, EC 5.4.99.60). Catalysed by precorrin-8X/cobalt-precorrin-8 methylmutase: RFF05_08660.
13. Cobyrinate => Cob(II)yrinate a,c diamide. Reaction R05815.

Cobalamin biosynthesis, aerobic, uroporphyrinogen III => precorrin 2 => cobyrinate a,c-diamide (module M00925, partly present)
1. Uroporphyrinogen III => Precorrin 2. Reaction R03194 (cobA), as in step 1 of module M00924.
2. Precorrin 2 => Precorrin 3A. S-Adenosyl-L-methionine + Precorrin 2 <=> S-Adenosyl-L-homocysteine + Precorrin 3A + H+ (R03948, EC 2.1.1.130). Catalysed by precorrin-2/cobalt-factor-2 C20-methyltransferase: cobI.
3. Precorrin 3A => Precorrin 3B. Reaction R05217.
4. Precorrin 3B => Precorrin 4. S-Adenosyl-L-methionine + Precorrin 3B <=> S-Adenosyl-L-homocysteine + Precorrin 4 (R05180, EC 2.1.1.131). Catalysed by precorrin-3B C17-methyltransferase / cobalt-factor III methyltransferase: cobJ.
5. Precorrin 4 => Precorrin 5. S-Adenosyl-L-methionine + Precorrin 4 <=> S-Adenosyl-L-homocysteine + Precorrin 5 (R05181, EC 2.1.1.133). Catalysed by precorrin-4/cobalt-precorrin-4 C11-methyltransferase: cobM.
6. Precorrin 5 => Precorrin 6X. Reaction R05219.
7. Precorrin 6X => Precorrin 6Y. Precorrin 6Y + NADP+ <=> Precorrin 6X + NADPH + H+ (R05150, EC 1.3.1.54). Catalysed by precorrin-6A/cobalt-precorrin-6A reductase: cobK.
8. Precorrin 6Y => Precorrin 8X. 2 S-Adenosyl-L-methionine + Precorrin 6Y <=> 2 S-Adenosyl-L-homocysteine + Precorrin 8X + CO2 (R05149, EC 2.1.1.132). Catalysed by precorrin-6B C5,15-methyltransferase / cobalt-precorrin-6B C5,C15-methyltransferase: cbiE.
9. Precorrin 8X <=> Hydrogenobyrinate (R05177, EC 5.4.99.61). Catalysed by precorrin-8X/cobalt-precorrin-8 methylmutase: RFF05_08660.
10. Hydrogenobyrinate => Hydrogenobyrinate a,c diamide. Reaction R05224.
11. Hydrogenobyrinate a,c diamide => Cob(II)yrinate a,c diamide. Reaction R05227.

Heme biosynthesis, plants and bacteria, glutamate => heme (module M00121, partly present)
1. L-Glutamate => L-Glutamyl-tRNA(Glu). tRNA(Glu) + L-Glutamate + ATP <=> L-Glutamyl-tRNA(Glu) + Diphosphate + AMP (R05578, EC 6.1.1.17). Catalysed by glutamyl-tRNA synthetase: gltX (RFF05_11865).
2. L-Glutamyl-tRNA(Glu) => (S)-4-Amino-5-oxopentanoate. Reaction R04109.
3. (S)-4-Amino-5-oxopentanoate => 5-Aminolevulinate. 5-Aminolevulinate <=> (S)-4-Amino-5-oxopentanoate (R02272, EC 5.4.3.8). Catalysed by glutamate-1-semialdehyde 2,1-aminomutase: hemL (RFF05_08690).
4. 5-Aminolevulinate => Porphobilinogen. 2 5-Aminolevulinate <=> Porphobilinogen + 2 H2O (R00036, EC 4.2.1.24). Catalysed by porphobilinogen synthase: hemB (RFF05_08685).
5. Porphobilinogen => Hydroxymethylbilane. 4 Porphobilinogen + H2O <=> Hydroxymethylbilane + 4 Ammonia (R00084, EC 2.5.1.61). Catalysed by hydroxymethylbilane synthase: hemC (RFF05_08675).
6. Hydroxymethylbilane => Uroporphyrinogen III. Hydroxymethylbilane <=> Uroporphyrinogen III + H2O (R03165, EC 4.2.1.75). Catalysed by uroporphyrinogen III methyltransferase / synthase: cobA.
7. Uroporphyrinogen III => Coproporphyrinogen III. Uroporphyrinogen III <=> Coproporphyrinogen III + 4 CO2 (R03197, EC 4.1.1.37). Catalysed by uroporphyrinogen decarboxylase: RFF05_04570.
8. Coproporphyrinogen III => Protoporphyrinogen IX. Reaction R03220 or R06895.
9. Protoporphyrinogen IX => Protoporphyrin. Reaction R03222 or R09489 or R12605.
10. Protoporphyrin => Heme. Reaction R00310.

C1-unit interconversion, prokaryotes (module M00140, partly present)
1. Tetrahydrofolate => 5,10-Methylenetetrahydrofolate. 5,10-Methylenetetrahydrofolate + Glycine + H2O <=> Tetrahydrofolate + L-Serine (R00945, EC 2.1.2.1). Catalysed by glycine hydroxymethyltransferase: glyA (RFF05_03270).
2. 5,10-Methylenetetrahydrofolate <=> 5,10-Methenyltetrahydrofolate. 5,10-Methylenetetrahydrofolate + NADP+ <=> 5,10-Methenyltetrahydrofolate + NADPH (R01220, EC 1.5.1.5). Catalysed by methylenetetrahydrofolate dehydrogenase (NADP+) / methenyltetrahydrofolate cyclohydrolase: folD (RFF05_17165).
3. 5,10-Methenyltetrahydrofolate <=> 10-Formyltetrahydrofolate. 5,10-Methenyltetrahydrofolate + H2O <=> 10-Formyltetrahydrofolate + H+ (R01655, EC 3.5.4.9). Catalysed by methylenetetrahydrofolate dehydrogenase (NADP+) / methenyltetrahydrofolate cyclohydrolase: folD.
4. 10-Formyltetrahydrofolate => Tetrahydrofolate. Reaction R00943.

Further reactions
* 1,4-Dihydroxy-2-naphthoyl-CoA => 1,4-Dihydroxy-2-naphthoate. 1,4-Dihydroxy-2-naphthoyl-CoA + H2O <=> 1,4-Dihydroxy-2-naphthoate + CoA (R07262, EC 3.1.2.28). Catalysed by 1,4-dihydroxy-2-naphthoyl-CoA hydrolase: RFF05_10470.
* Malonyl-[acp] methyl ester => 3-Ketoglutaryl-[acp] methyl ester. Malonyl-[acp] methyl ester + Malonyl-[acyl-carrier protein] <=> 3-Ketoglutaryl-[acp] methyl ester + CO2 + Acyl-carrier protein (R10115, EC 2.3.1.179). Catalysed by 3-oxoacyl-[acyl-carrier-protein] synthase II: fabF (RFF05_02145).
* 3-Hydroxyglutaryl-[acp] methyl ester => Enoylglutaryl-[acp] methyl ester. 3-Hydroxyglutaryl-[acp] methyl ester <=> Enoylglutaryl-[acp] methyl ester + H2O (R10117, EC 4.2.1.59). Catalysed by 3-hydroxyacyl-[acyl-carrier-protein] dehydratase: fabZ (RFF05_02150).
* Glutaryl-[acp] methyl ester => 3-Ketopimeloyl-[acp] methyl ester. Glutaryl-[acp] methyl ester + Malonyl-[acyl-carrier protein] <=> 3-Ketopimeloyl-[acp] methyl ester + CO2 + Acyl-carrier protein (R10119, EC 2.3.1.179). Catalysed by 3-oxoacyl-[acyl-carrier-protein] synthase II: fabF.
* 3-Hydroxypimeloyl-[acp] methyl ester => Enoylpimeloyl-[acp] methyl ester. 3-Hydroxypimeloyl-[acp] methyl ester <=> Enoylpimeloyl-[acp] methyl ester + H2O (R10121, EC 4.2.1.59). Catalysed by 3-hydroxyacyl-[acyl-carrier-protein] dehydratase: fabZ.
* Adenylyl-[sulfur-carrier protein] => Thiocarboxy-[sulfur-carrier protein]. [Enzyme]-S-sulfanylcysteine + Adenylyl-[sulfur-carrier protein] + Reduced acceptor <=> AMP + Thiocarboxy-[sulfur-carrier protein] + [Enzyme]-cysteine + Acceptor (R07461, EC 2.8.1.4). Catalysed by tRNA uracil 4-sulfurtransferase: thiI (RFF05_10575).
* 4-Amino-2-methyl-5-(phosphooxymethyl)pyrimidine => 4-Amino-5-hydroxymethyl-2-methylpyrimidine diphosphate. ATP + 4-Amino-2-methyl-5-(phosphooxymethyl)pyrimidine <=> ADP + 4-Amino-5-hydroxymethyl-2-methylpyrimidine diphosphate (R04509, EC 2.7.4.7). Catalysed by hydroxymethylpyrimidine/phosphomethylpyrimidine kinase: thiD (RFF05_00670).
* 4-Amino-5-hydroxymethyl-2-methylpyrimidine diphosphate + 2-(2-Carboxy-4-methylthiazol-5-yl)ethyl phosphate => Thiamin monophosphate. 4-Amino-5-hydroxymethyl-2-methylpyrimidine diphosphate + 2-(2-Carboxy-4-methylthiazol-5-yl)ethyl phosphate <=> Thiamin monophosphate + Diphosphate + CO2 (R10712, EC 2.5.1.3). Catalysed by thiamine-phosphate pyrophosphorylase: thiE (RFF05_00655).
* Adenosyl cobyrinate hexaamide => Adenosyl cobinamide. ATP + Adenosyl cobyrinate hexaamide + (R)-1-Aminopropan-2-ol <=> ADP + Orthophosphate + Adenosyl cobinamide (R07302, EC 6.3.1.10). Catalysed by adenosylcobinamide-phosphate synthase: cbiB (RFF05_08645).
* Adenosyl cobyrinate hexaamide => Adenosyl cobinamide phosphate. Adenosyl cobyrinate hexaamide + D-1-Aminopropan-2-ol O-phosphate + ATP <=> Adenosyl cobinamide phosphate + ADP + Orthophosphate (R06529, EC 6.3.1.10). Catalysed by adenosylcobinamide-phosphate synthase: cbiB.
* Dimethylbenzimidazole => N1-(5-Phospho-alpha-D-ribosyl)-5,6-dimethylbenzimidazole. Nicotinate D-ribonucleotide + Dimethylbenzimidazole <=> Nicotinate + N1-(5-Phospho-alpha-D-ribosyl)-5,6-dimethylbenzimidazole + H+ (R04148, EC 2.4.2.21). Catalysed by nicotinate-nucleotide--dimethylbenzimidazole phosphoribosyltransferase: cobT (RFF05_08625).
* Adenosine-GDP-cobinamide + alpha-Ribazole => Cobamide coenzyme. Cobamide coenzyme + GMP <=> Adenosine-GDP-cobinamide + alpha-Ribazole (R05223, EC 2.7.8.26). Catalysed by adenosylcobinamide-GDP ribazoletransferase: RFF05_08635.
* Nicotinate D-ribonucleotide => Deamino-NAD+. ATP + Nicotinate D-ribonucleotide <=> Diphosphate + Deamino-NAD+ (R03005, EC 2.7.7.18). Catalysed by nicotinate-nucleotide adenylyltransferase: nadD (RFF05_16995).
* 2-Oxo-3-hydroxy-4-phosphobutanoate <=> O-Phospho-4-hydroxy-L-threonine. O-Phospho-4-hydroxy-L-threonine + 2-Oxoglutarate <=> 2-Oxo-3-hydroxy-4-phosphobutanoate + L-Glutamate (R05085, EC 2.6.1.52). Catalysed by phosphoserine aminotransferase: serC (RFF05_17540).
* Pantetheine 4'-phosphate => Dephospho-CoA. ATP + Pantetheine 4'-phosphate <=> Diphosphate + Dephospho-CoA (R03035, EC 2.7.7.3). Catalysed by pantetheine-phosphate adenylyltransferase: coaD (RFF05_15330).
* L-Glutamine => Carbamoyl phosphate. 2 ATP + L-Glutamine + HCO3- + H2O <=> 2 ADP + Orthophosphate + L-Glutamate + Carbamoyl phosphate (R00575, EC 6.3.5.5). Catalysed by carbamoyl-phosphate synthase large subunit: carB (RFF05_08825).
* Carbamoyl phosphate => N-Carbamoyl-L-aspartate. Carbamoyl phosphate + L-Aspartate <=> Orthophosphate + N-Carbamoyl-L-aspartate (R01397, EC 2.1.3.2). Catalysed by aspartate carbamoyltransferase catalytic subunit: pyrB (RFF05_05630); aspartate carbamoyltransferase regulatory subunit: RFF05_05625.
* N-Carbamoyl-L-aspartate => (S)-Dihydroorotate. (S)-Dihydroorotate + H2O <=> N-Carbamoyl-L-aspartate (R01993, EC 3.5.2.3). Catalysed by dihydroorotase: RFF05_05655.
* Orotate + 5-Phospho-alpha-D-ribose 1-diphosphate => Orotidine 5'-phosphate. Orotidine 5'-phosphate + Diphosphate <=> Orotate + 5-Phospho-alpha-D-ribose 1-diphosphate (R01870, EC 2.4.2.10). Catalysed by orotate phosphoribosyltransferase: pyrE (RFF05_05635).
* Orotidine 5'-phosphate => UMP. Orotidine 5'-phosphate <=> UMP + CO2 (R00965, EC 4.1.1.23). Catalysed by orotidine-5'-phosphate decarboxylase: pyrF (RFF05_05640).
* GTP => (8S)-3',8-Cyclo-7,8-dihydroguanosine 5'-triphosphate. GTP + S-Adenosyl-L-methionine + Reduced acceptor <=> (8S)-3',8-Cyclo-7,8-dihydroguanosine 5'-triphosphate + 5'-Deoxyadenosine + L-Methionine + Acceptor (R09394, EC 4.1.99.22). Catalysed by GTP 3',8-cyclase: moaA (RFF05_02670).
* (8S)-3',8-Cyclo-7,8-dihydroguanosine 5'-triphosphate => Precursor Z. (8S)-3',8-Cyclo-7,8-dihydroguanosine 5'-triphosphate + H2O <=> Precursor Z + Diphosphate (R11372, EC 4.6.1.17). Catalysed by cyclic pyranopterin monophosphate synthase: moaC (RFF05_02665).
* Molybdopterin => Adenylated molybdopterin. ATP + Molybdopterin <=> Diphosphate + Adenylated molybdopterin (R09726, EC 2.7.7.75). Catalysed by molybdopterin adenylyltransferase: RFF05_02635.
* N6-(1,2-Dicarboxyethyl)-AMP => AMP. N6-(1,2-Dicarboxyethyl)-AMP <=> Fumarate + AMP (R01083, EC 4.3.2.2). Catalysed by adenylosuccinate lyase: purB (RFF05_11820).
* UMP <=> UDP. ATP + UMP <=> ADP + UDP (R00158, EC 2.7.4.22). Catalysed by uridylate kinase: pyrH (RFF05_01560).
* D-Ribose 5-phosphate + D-Glyceraldehyde 3-phosphate + L-Glutamine => Pyridoxal phosphate. D-Ribose 5-phosphate + D-Glyceraldehyde 3-phosphate + L-Glutamine <=> Pyridoxal phosphate + L-Glutamate + 3 H2O + Orthophosphate (R10089, EC 4.3.3.6). Catalysed by pyridoxal 5'-phosphate synthase pdxS subunit: pdxS (RFF05_03635); pyridoxal 5'-phosphate synthase pdxT subunit: pdxT (RFF05_03640).
* 4-Methyl-5-(2-phosphooxyethyl)thiazole + 4-Amino-5-hydroxymethyl-2-methylpyrimidine diphosphate => Thiamin monophosphate. 4-Amino-5-hydroxymethyl-2-methylpyrimidine diphosphate + 4-Methyl-5-(2-phosphooxyethyl)thiazole <=> Diphosphate + Thiamin monophosphate (R03223, EC 2.5.1.3). Catalysed by thiamine-phosphate pyrophosphorylase: thiE.
* 4-Amino-5-hydroxymethyl-2-methylpyrimidine => 4-Amino-2-methyl-5-(phosphooxymethyl)pyrimidine. ATP + 4-Amino-5-hydroxymethyl-2-methylpyrimidine <=> ADP + 4-Amino-2-methyl-5-(phosphooxymethyl)pyrimidine (R03471, EC 2.7.1.49). Catalysed by hydroxymethylpyrimidine/phosphomethylpyrimidine kinase: thiD.
* 5-(2-Hydroxyethyl)-4-methylthiazole => 4-Methyl-5-(2-phosphooxyethyl)thiazole. ATP + 5-(2-Hydroxyethyl)-4-methylthiazole <=> ADP + 4-Methyl-5-(2-phosphooxyethyl)thiazole (R04448, EC 2.7.1.50). Catalysed by hydroxyethylthiazole kinase: thiM (RFF05_00650).
* L-Methionine => S-Adenosyl-L-methionine. Orthophosphate + Diphosphate + S-Adenosyl-L-methionine <=> ATP + L-Methionine + H2O (R00177, EC 2.5.1.6). Catalysed by S-adenosylmethionine synthetase: metK (RFF05_00785), metK (RFF05_03485), metK (RFF05_07205), metK (RFF05_11565).
* L-Cysteine => [Enzyme]-S-sulfanylcysteine. [Enzyme]-cysteine + L-Cysteine <=> [Enzyme]-S-sulfanylcysteine + L-Alanine (R07460, EC 2.8.1.7). Catalysed by cysteine desulfurase: RFF05_10550.

Modules complete in this genome
* Pyridoxal phosphate biosynthesis, R5P + glyceraldehyde-3P + glutamine => pyridoxal-P (M00916)
